# Cardiolipin Biosynthesis CL(i-14:0/17:0/i-21:0/24:0) (SMP0691267)

Organism: Rattus norvegicus
Category: Metabolite Pathway / Metabolic
Propagated by homology from SMP0237576

## Summary
Cardiolipin (CL) is an important component of the inner mitochondrial membrane where it constitutes about 20% of the total lipid composition. It is essential for the optimal function of numerous enzymes that are involved in mitochondrial energy metabolism (Wikipedia). Cardiolipin biosynthesis occurs mainly in the mitochondria, but there also exists an alternative synthesis route for CDP-diacylglycerol that takes place in the endoplasmic reticulum. This second route may supplement this pathway. All membrane-localized enzymes are coloured dark green in the image. First, dihydroxyacetone phosphate (or glycerone phosphate) from glycolysis is used by the cytosolic enzyme glycerol-3-phosphate dehydrogenase [NAD(+)] to synthesize sn-glycerol 3-phosphate. Second, the mitochondrial outer membrane enzyme glycerol-3-phosphate acyltransferase esterifies an acyl-group to the sn-1 position of sn-glycerol 3-phosphate to form 1-acyl-sn-glycerol 3-phosphate (lysophosphatidic acid or LPA). Third, the enzyme 1-acyl-sn-glycerol-3-phosphate acyltransferase converts LPA into phosphatidic acid (PA or 1,2-diacyl-sn-glycerol 3-phosphate) by esterifying an acyl-group to the sn-2 position of the glycerol backbone. PA is then transferred to the inner mitochondrial membrane to continue cardiolipin synthesis. Fourth, magnesium-dependent phosphatidate cytidylyltransferase catalyzes the conversion of PA into CDP-diacylglycerol. Fifth, CDP-diacylglycerol--glycerol-3-phosphate 3-phosphatidyltransferase synthesizes phosphatidylglycerophosphate (PGP). Sixth, phosphatidylglycerophosphatase and protein-tyrosine phosphatase dephosphorylates PGP to form phosphatidylglycerol (PG). Last, cardiolipin synthase catalyzes the synthesis of cardiolipin by transferring a phosphatidyl group from a second CDP-diacylglycerol to PG. It requires a divalent metal cation cofactor.

## References
PMID 15057822, PMID 22673903, PMID 15489334, PMID 15632090